EMBL GEMs Mycobacterium tuberculosis H37Rv: Redox Metabolism
Organism: Mycobacterium tuberculosis H37Rv
9 reactions and 12 genes.
The model file names no subsystems; reactions are grouped by the subsystem or pathway that their identifiers have in BiGG, VMH, KEGG or MetaCyc, so a group may be only a fragment of its pathway.

reaction | equation | compartment | EC | gene rule | PMID
BMNMSHS | Mycothiol (reduced) + Bimane => 2 H+ + Bimane conjugated mycothiol (mtb) | cytosol | - | - | -
CIGAMS: Cys-1D-myo-inositol 2-deoxy-D-glucopyranoside synthase | ATP + L-Cysteine + 1D-myo-inositol 2-deoxy-D-glucopyranoside => AMP + 2 H+ + Diphosphate + Cys-1D-myo-inositol 2-deoxy-D-glucopyranoside | cytosol | - | mshC [NP_216646_1] | -
CYTBD2 | 2 H+ [cytosol] + Menaquinol 8 [cytosol] + 0.5 O2 [cytosol] => H2O [cytosol] + Menaquinone 8 [cytosol] + 2 H+ [extracellular space] | several | - | cydC [NP_216136_1] and cydD [NP_216137_1] and cydB [NP_216138_1] and cydA [YP_177824_1] | -
MYCTR | NADP+ + 2 Mycothiol (reduced) <=> H+ + NADPH + Mycothiol (oxidized - dimer) | cytosol | - | mtr [YP_177910_1] | -
MYCTR2 | Oxidized glutathione + 2 Mycothiol (reduced) <=> 2 Reduced glutathione + Mycothiol (oxidized - dimer) | cytosol | - | mtr [YP_177910_1] | -
PRDX: Peroxidase (multiple substrates) | Hydrogen peroxide + Methanol => Formaldehyde + 2 H2O | cytosol | 1.11.1.7 | katG [NP_216424_1] | -
ALDD1: Aldehyde dehydrogenase  formaldehyde  NAD | Formaldehyde + H2O + NAD+ => Formate + 2 H+ + NADH | cytosol | 1.2.1.46 | Rv0223c [NP_214737_1] or Rv1895 [NP_216411_1] or mscR [NP_216775_1] or adhC [NP_217561_1] | -
FORMCOAL | ATP + CoA + Formate => AMP + Formyl-CoA + Diphosphate | cytosol | - | - | -
FCOAH2: Formyl coa hydrolase | Formyl-CoA + H2O => CoA + Formate + H+ | cytosol | 3.1.2.10 | tesB2 [NP_217121_1] | -